Organism: Mus musculus
Category: Metabolic

## Description
A triglyceride (TG, triacylglycerol, TAG, or triacylglyceride) is an ester derived from glycerol and three fatty acids. Triglycerides are the main constituents of body fat in humans and other animals, as well as vegetable fat. They are also present in the blood to enable the bidirectional transference of adipose fat and blood glucose from the liver, and are a major component of human skin oils (Wikipedia). De novo biosynthesis of triglycerides is also known as the phosphatidic acid pathway, and it is mainly associated with the liver and adipose tissue. All membrane-localized enzymes are coloured dark green in the image. First, dihydroxyacetone phosphate (or glycerone phosphate) from glycolysis is used by the cytosolic enzyme glycerol-3-phosphate dehydrogenase [NAD(+)] to synthesize sn-glycerol 3-phosphate. Second, the mitochondrial outer membrane enzyme glycerol-3-phosphate acyltransferase esterifies an acyl-group to the sn-1 position of sn-glycerol 3-phosphate to form 1-acyl-sn-glycerol 3-phosphate (lysophosphatidic acid or LPA). The next three steps are localized to the endoplasmic reticulum membrane. The enzyme 1-acyl-sn-glycerol-3-phosphate acyltransferase converts LPA into phosphatidic acid (1,2-diacyl-sn-glycerol 3-phosphate) by esterifying an acyl-group to the sn-2 position of the glycerol backbone. Next, magnesium-dependent phosphatidate phosphatase catalyzes the conversion of phosphatidic acid into diacylglycerol. Last, the enzyme diacylglycerol O-acyltransferase synthesizes triacylglycerol from diacylglycerol and a fatty acyl-CoA.

## Steps
1. NADH + Dihydroxyacetone phosphate + Hydrogen Ion => NAD + Glycerol 3-phosphate; catalyst: Glycerol-3-phosphate dehydrogenase [NAD(+)], cytoplasmic (Gpd1)
2. Myristoleoyl-CoA + Glycerol 3-phosphate => Coenzyme A + LPA(14:1(9Z)/0:0); catalyst: Glycerol-3-phosphate acyltransferase 1, mitochondrial (Gpam)
3. Transport: LPA(14:1(9Z)/0:0) [Mitochondrial Outer Membrane] => LPA(14:1(9Z)/0:0) [Endoplasmic Reticulum Membrane]
4. Stearoyl-CoA + LPA(14:1(9Z)/0:0) => Coenzyme A + PA(14:1(9Z)/18:0); catalyst: 1-acyl-sn-glycerol-3-phosphate acyltransferase beta (Agpat2)
5. Water + PA(14:1(9Z)/18:0) => DG(14:1(9Z)/18:0/0:0) + Phosphate; catalyst: Phosphatidate phosphatase LPIN1 (Lpin1)
6. Gondoyl-CoA + DG(14:1(9Z)/18:0/0:0) => Coenzyme A + TG(14:1(9Z)/18:0/20:1(11Z)); catalyst: Diacylglycerol O-acyltransferase 1 (Dgat1)

## Linked pathways
Glycolysis via Dihydroxyacetone phosphate

## Proteins
Diacylglycerol O-acyltransferase 1 (Dgat1, Q9Z2A7); Glycerol-3-phosphate acyltransferase 1, mitochondrial (Gpam, Q61586); Phosphatidate phosphatase LPIN1 (Lpin1, Q91ZP3); 1-acyl-sn-glycerol-3-phosphate acyltransferase beta (Agpat2, Q8K3K7); Glycerol-3-phosphate dehydrogenase [NAD(+)], cytoplasmic (Gpd1, P13707)

## Metabolites
Coenzyme A; DG(14:1(9Z)/18:0/0:0); Dihydroxyacetone phosphate; Glycerol 3-phosphate; Gondoyl-CoA; Hydrogen Ion; LPA(14:1(9Z)/0:0); Myristoleoyl-CoA; NAD; NADH; PA(14:1(9Z)/18:0); Phosphate; Stearoyl-CoA; TG(14:1(9Z)/18:0/20:1(11Z)); Water

Pathway: De Novo Triacylglycerol Biosynthesis TG(14:1(9Z)/18:0/20:1(11Z)) (SMP0064451, PW065461)